One subsystem of AGORA2 Anaerococcus tetradius MJR8151, a genome-scale metabolic model of Anaerococcus tetradius MJR8151, version 2.01: 8 reactions and 12 genes.

reaction | equation | compartment | EC | gene rule | PMID
4-amino-5-hydroxymethyl-2-methylpyrimidine synthetase | 5-amino-1-(5-phospho-D-ribosyl)imidazole + H2O -> 4-Amino-5-hydroxymethyl-2-methylpyrimidine + glycolaldehyde + 0.5 O2 + phosphate | cytosol | - | HMPREF3200_RS02565 | -
hydroxymethylpyrimidine kinase (ATP) | 4-Amino-5-hydroxymethyl-2-methylpyrimidine + ATP -> 4-Amino-2-methyl-5-phosphomethylpyrimidine + ADP + H+ | cytosol | 2.7.1.49 | HMPREF3200_RS03220 | -
phosphomethylpyrimidine kinase | 4-Amino-2-methyl-5-phosphomethylpyrimidine + ATP -> 2-Methyl-4-amino-5-hydroxymethylpyrimidine diphosphate + ADP | cytosol | 2.7.4.7 | HMPREF3200_RS03220 | -
thiamine-phosphate diphosphorylase | 2-Methyl-4-amino-5-hydroxymethylpyrimidine diphosphate + 4-Methyl-5-(2-phosphoethyl)-thiazole + H+ -> Diphosphate + Thiamin monophosphate | cytosol | 2.5.1.3 | HMPREF3200_RS04185 | -
4-amino-2-methyl-5-phosphomethylpyrimidine synthetase | 5-amino-1-(5-phospho-D-ribosyl)imidazole + H2O + NAD+ -> 4-Amino-2-methyl-5-phosphomethylpyrimidine + 2 Formate + 3 H+ + NADH | cytosol | - | - | -
hydroxyethylthiazole kinase | 4-Methyl-5-(2-hydroxyethyl)-thiazole + ATP -> 4-Methyl-5-(2-phosphoethyl)-thiazole + ADP + H+ | cytosol | 2.7.1.50 | HMPREF3200_RS04190 | -
thiazole phosphate synthesis | ATP + L-cysteine + 1-deoxy-D-xylulose 5-phosphate + L-tyrosine -> 4-Hydroxy-benzyl alcohol + 4-Methyl-5-(2-phosphoethyl)-thiazole + L-alanine + AMP + CO2 + H2O + H+ + Diphosphate | cytosol | - | HMPREF3200_RS04210 and HMPREF3200_RS04205 and HMPREF3200_RS04215 and unknown genes and (HMPREF3200_RS05315 or HMPREF3200_RS07290 or HMPREF3200_RS06420 or HMPREF3200_RS05335) | -
Thiamin Pyrophosphokinase (Ec 2.7.6.2) | ATP + Thiamin -> AMP + H+ + Thiamine diphosphate | cytosol | 2.7.6.2 | HMPREF3200_RS03110 | -

Subsystem: Thiamine metabolism